Transport, Inner Membrane in an organism or community that the file does not name
Subsystem of bin12.fa_assembly.RAST.mdl (vicru93/Community-scale-metabolic-modelling-in-AD), a genome-scale metabolic model of an organism or community that the file does not name. It holds 4 reactions and 2 genes.
The model file names no subsystems; reactions are grouped by the subsystem or pathway that their identifiers have in BiGG, VMH, KEGG or MetaCyc, so a group may be only a fragment of its pathway.

1. D-methionine transport via ABC system, EC 7.4.2.j
   H2O [cytosol] + ATP [cytosol] + D-Methionine [extracellular space] → ADP [cytosol] + Phosphate [cytosol] + H+ [cytosol] + D-Methionine [cytosol]
   Genes: bin12.fa_assembly.RAST.CDS.177_mRNA and bin12.fa_assembly.RAST.CDS.177

2. formate transport in via proton symport
   Formate [extracellular space] + H+ [extracellular space] ⇌ Formate [cytosol] + H+ [cytosol]

3. Succintate transport via proton symport (3 H)
   Succinate [cytosol] + 3 H+ [cytosol] → Succinate [extracellular space] + 3 H+ [extracellular space]

4. ATP phosphohydrolase (polar-amino-acid-importing), EC 3.6.3.21
   H2O [cytosol] + ATP [cytosol] + L-Aspartate [extracellular space] → ADP [cytosol] + Phosphate [cytosol] + L-Aspartate [cytosol] + H+ [cytosol]